Imatm1 (ssbio/Alveolar-Macrophage): Glycerophospholipid metabolism
Organism: Homo sapiens
28 reactions and 57 genes.

- DHAP + H+ + NADH => NAD+ + sn-glycerol-3-phosphate in the peroxisome. sn-Glycerol-3-phosphate:NAD+ 2-oxidoreductase (EC 1.1.1.8), encoded by GPD1L or GPD1. PMID 17045662, 7772607.
- sn-glycerol-3-phosphate + acyl-CoA pool => CoA + 1-acylglycerol-3P pool in the mitochondria. acyl-CoA:sn-glycerol-3-phosphate 1-O-acyltransferase (EC 2.3.1.15), encoded by GPAM or GPAT3 or GPAT4 or GPAT2. PMID 12573444, 17170135, 17389595.
- 1-acylglycerol-3P pool + acyl-CoA pool => CoA + phosphatidate-CL pool in the mitochondria. acyl-CoA:1-acyl-sn-glycerol-3-phosphate 2-O-acyltransferase (EC 2.3.1.51), encoded by ABHD5 or AGPAT4 or MBOAT2 or AGPAT5 or AGPAT3 or AGPAT2 or MBOAT1 or LCLAT1 or AGPAT1. PMID 16620771.
- CTP + H+ + phosphatidate-CL pool => CDP-diacylglycerol-CL pool + PPi in the mitochondria. MAR00581 (EC 2.7.7.41), encoded by CDS2 or CDS1. PMID 1330695, 9115637.
- CDP-diacylglycerol-CL pool + sn-glycerol-3-phosphate => CMP + H+ + PGP-CL pool in the mitochondria. MAR00582 (EC 2.7.8.5), encoded by PGS1. PMID 10799718, 12531542, 566612.
- 1-acylglycerol-3P pool + acyl-CoA pool => CoA + phosphatidate-LD-PC pool in the cytosol. acyl-CoA:1-acyl-sn-glycerol-3-phosphate 2-O-acyltransferase (EC 2.3.1.51), encoded by ABHD5 or AGPAT4 or MBOAT2 or AGPAT5 or AGPAT3 or AGPAT2 or MBOAT1 or LCLAT1 or AGPAT1. PMID 16620771.
- H2O + phosphatidate-LD-PC pool => 1,2-diacylglycerol-LD-PC pool + Pi in the cytosol. 1,2-diacyl-sn-glycerol 3-phosphate phosphohydrolase (EC 3.1.3.4), encoded by PLPP1 or LPIN2 or PLPPR2 or PLPPR4 or PLPPR3 or LPIN3 or LPIN1 or PLPP2 or PLPP5 or PLPP3 or PLPP4. PMID 8403799, 9370313.
- 1-acylglycerol-3P pool + acyl-CoA pool => CoA + phosphatidate-LD-PE pool in the cytosol. acyl-CoA:1-acyl-sn-glycerol-3-phosphate 2-O-acyltransferase (EC 2.3.1.51), encoded by ABHD5 or AGPAT4 or MBOAT2 or AGPAT5 or AGPAT3 or AGPAT2 or MBOAT1 or LCLAT1 or AGPAT1. PMID 16620771.
- H2O + phosphatidate-LD-PE pool => 1,2-diacylglycerol-LD-PE pool + Pi in the cytosol. 1,2-diacyl-sn-glycerol 3-phosphate phosphohydrolase (EC 3.1.3.4), encoded by PLPP1 or LPIN2 or PLPPR2 or PLPPR4 or PLPPR3 or LPIN3 or LPIN1 or PLPP2 or PLPP5 or PLPP3 or PLPP4. PMID 8403799, 9370313.
- 1-acylglycerol-3P pool + acyl-CoA pool => CoA + phosphatidate-LD-PS pool in the cytosol. acyl-CoA:1-acyl-sn-glycerol-3-phosphate 2-O-acyltransferase (EC 2.3.1.51), encoded by ABHD5 or AGPAT4 or MBOAT2 or AGPAT5 or AGPAT3 or AGPAT2 or MBOAT1 or LCLAT1 or AGPAT1. PMID 16620771.
- H2O + phosphatidate-LD-PS pool => 1,2-diacylglycerol-LD-PS pool + Pi in the cytosol. 1,2-diacyl-sn-glycerol 3-phosphate phosphohydrolase (EC 3.1.3.4), encoded by PLPP1 or LPIN2 or PLPPR2 or PLPPR4 or PLPPR3 or LPIN3 or LPIN1 or PLPP2 or PLPP5 or PLPP3 or PLPP4. PMID 8403799, 9370313.
- 1-acylglycerol-3P pool + acyl-CoA pool => CoA + phosphatidate-LD-PI pool in the cytosol. acyl-CoA:1-acyl-sn-glycerol-3-phosphate 2-O-acyltransferase (EC 2.3.1.51), encoded by ABHD5 or AGPAT4 or MBOAT2 or AGPAT5 or AGPAT3 or AGPAT2 or MBOAT1 or LCLAT1 or AGPAT1. PMID 16620771.
- H2O + phosphatidate-LD-PI pool => 1,2-diacylglycerol-LD-PI pool + Pi in the cytosol. 1,2-diacyl-sn-glycerol 3-phosphate phosphohydrolase (EC 3.1.3.4), encoded by PLPP1 or LPIN2 or PLPPR2 or PLPPR4 or PLPPR3 or LPIN3 or LPIN1 or PLPP2 or PLPP5 or PLPP3 or PLPP4. PMID 8403799, 9370313.
- 1-acylglycerol-3P pool + acyl-CoA pool => CoA + phosphatidate-LD-SM pool in the cytosol. acyl-CoA:1-acyl-sn-glycerol-3-phosphate 2-O-acyltransferase (EC 2.3.1.51), encoded by ABHD5 or AGPAT4 or MBOAT2 or AGPAT5 or AGPAT3 or AGPAT2 or MBOAT1 or LCLAT1 or AGPAT1. PMID 16620771.
- H2O + phosphatidate-LD-SM pool => 1,2-diacylglycerol-LD-SM pool + Pi in the cytosol. 1,2-diacyl-sn-glycerol 3-phosphate phosphohydrolase (EC 3.1.3.4), encoded by PLPP1 or LPIN2 or PLPPR2 or PLPPR4 or PLPPR3 or LPIN3 or LPIN1 or PLPP2 or PLPP5 or PLPP3 or PLPP4. PMID 8403799, 9370313.
- 1-acylglycerol-3P-bile-PC pool + acyl-CoA-bile-PC pool => CoA + phosphatidate-bile-PC pool in the cytosol. acyl-CoA:1-acyl-sn-glycerol-3-phosphate 2-O-acyltransferase (EC 2.3.1.51), encoded by ABHD5 or AGPAT4 or MBOAT2 or AGPAT5 or AGPAT3 or AGPAT2 or MBOAT1 or LCLAT1 or AGPAT1. PMID 16620771.
- H2O + phosphatidate-bile-PC pool => 1,2-diacylglycerol-bile-PC pool + Pi in the cytosol. 1,2-diacyl-sn-glycerol 3-phosphate phosphohydrolase (EC 3.1.3.4), encoded by PLPP1 or LPIN2 or PLPPR2 or PLPPR4 or PLPPR3 or LPIN3 or LPIN1 or PLPP2 or PLPP5 or PLPP3 or PLPP4. PMID 15258914, 17463059.
- 1,2-diacylglycerol-bile-PC pool + CDP-choline => bile-PC pool + CMP + H+ in the cytosol. MAR00468 (EC 2.7.8.2), encoded by CHPT1 or CEPT1. PMID 3029085, 6295501.
- ethanolamine-phosphate + SAM => H+ + N-methylethanolamine-phosphate + SAH in the cytosol. S-Adenosyl-L-methionine:ethanolamine-phosphate N-methyltransferase (EC 2.1.1.103), encoded by CYP27A1. PMID 2403362.
- N-methylethanolamine-phosphate + SAM => 2 H+ + phosphodimethylethanolamine + SAH in the cytosol. S-Adenosyl-L-methionine:methylethanolamine phosphate N-methyltransferase (EC 2.1.1.103), encoded by CYP27A1. PMID 2403362.
- phosphodimethylethanolamine + SAM => phosphocholine + SAH in the cytosol. S-Adenosyl-L-methionine:phosphodimethylethanolamine N-methyltransferase (EC 2.1.1.103), encoded by CYP27A1. PMID 2403362.
- NADP+ + 1-acylglycerol-3P pool <=> acylglycerone-phosphate + H+ + NADPH in the cytosol. MAR07591 (EC 1.1.1.2), encoded by AKR1A1. PMID 7669785.
- 2-acetyl-1-alkyl-sn-glycero-3-phosphocholine + H2O => 1-alkyl-2-lysoglycerol-3-phosphocholine + acetate + H+ in the extracellular. 1-Alkyl-2-acetyl-sn-glycero-3-phosphocholine acetohydrolase (EC 3.1.1.47), encoded by PLA2G7.
- H2O + PGP-CL pool => Pi + PG-CL pool in the cytosol. Phosphatidylglycerol Phosphate Phosphatase (Homo Sapiens) (EC 3.1.3.27), encoded by PTPMT1. PMID 10799718.
- H2O + PC-LD pool => 2-lysolecithin pool + H+ + fatty acid pool in the cytosol. phosphatidylcholine 2-acylhydrolase (EC 3.1.1.4), encoded by PLA2G10 or PLA2G3 or PLA2G4C or PLA2G4A or PLA2G2D or PLA2G12A or PLA2G5 or PLA2G2F or PLA2G4D or PLB1 or PLA2G4F or PLA2G1B or PLAAT3 or PLA2G6 or PLA2G4E or PLA2G2A or PLA2G2E or PLA2G4B. PMID 11275266, 14744027, 7356635.
- 2-lysolecithin pool + acyl-CoA pool => CoA + PC-LD pool in the cytosol. Acyl-CoA:1-acyl-sn-glycero-3-phosphocholine O-acyltransferase (EC 2.3.1.23), encoded by LPCAT2 or LPCAT3 or LPCAT1 or LPCAT4.
- H2O + PE-LD pool => 1-acyl-PE pool + H+ + fatty acid pool in the cytosol. phosphatidylethanolamine 2-acylhydrolase (EC 3.1.1.4), encoded by PLA2G10 or PLA2G3 or PLA2G4C or PLA2G4A or PLA2G2D or PLA2G12A or PLA2G5 or PLA2G2F or PLA2G4D or PLB1 or PLA2G4F or PLA2G1B or PLAAT3 or PLA2G6 or PLA2G4E or PLA2G2A or PLA2G2E or PLA2G4B.
- 1-acyl-PE pool + acyl-CoA pool => CoA + PE-LD pool in the cytosol. Acyl-CoA:1-acyl-sn-glycero-3-phosphoethanolamine O-acyltransferase (EC 2.3.1.23), encoded by LPCAT2 or LPCAT3 or LPCAT1 or LPCAT4.

Genes: CHPT1, CEPT1, GPD1L, GPD1, GPAM, GPAT3, GPAT4, GPAT2, ABHD5, AGPAT4, MBOAT2, AGPAT5, AGPAT3, AGPAT2, MBOAT1, LCLAT1, AGPAT1, CDS2, CDS1, PGS1, PLPP1, LPIN2, PLPPR2, PLPPR4, PLPPR3, LPIN3, LPIN1, PLPP2, PLPP5, PLPP3, PLPP4, PLA2G10, PLA2G3, PLA2G4C, PLA2G4A, PLA2G2D, PLA2G12A, PLA2G5, PLA2G2F, PLA2G4D, PLB1, PLA2G4F, PLA2G1B, PLAAT3, PLA2G6, PLA2G4E, PLA2G2A, PLA2G2E, PLA2G4B, LPCAT2, LPCAT3, LPCAT1, LPCAT4, CYP27A1, AKR1A1, PLA2G7, PTPMT1